One subsystem of reduced_model_S9 (LewisLabUCSD/iCHO3K), a genome-scale metabolic model of an organism or community that the file does not name: 21 reactions and 32 genes.

1. hydroxyacylglutathione hydrolase, mitochondrial, EC 3.1.2.6
   h2o + (r)-s-lactoylglutathionate(1-) → H+ + reduced glutathione + (r)-lactate  (mitochondrion)
   Genes: Hagh

2. lactaldehyde dehydrogenase, mitochondrial
   h2o + NAD+ + (s)-lactaldehyde → 2 H+ + NADH + (s)-lactate  (mitochondrion)
   Genes: Aldh6a1 or Aldh5a1 or Aldh4a1 or Aldh18a1 or Aldh2 or Aldh1b1

3. malic enzyme (NADP), EC 1.1.1.40
   NADP+ + (s)-malate(2-) → co2 + NADPH + pyruvate  (cytosol)
   Genes: Me1

4. methyglyoxylate synthase 2 (from g3p)
   glyceraldehyde 3-phosphate → phosphate + methylglyoxal  (cytosol)

5. aldose reductase (methylglyoxal), EC 1.1.1, 1.1.1.-
   H+ + NADPH + methylglyoxal → NADP+ + acetol cytosol  (cytosol)
   Genes: LOC100751755 or Akr1b1 or Akr1a1

6. aldose reductase (acetol)
   H+ + NADPH + acetol cytosol → NADP+ + (s)-propane-1,2-diol  (cytosol)
   Genes: LOC100751755 or Akr1b1 or Akr1a1

7. alcohol dehydrogenase (L-1,2-propanediol)
   NAD+ + (s)-propane-1,2-diol → H+ + NADH + (s)-lactaldehyde  (cytosol)
   Genes: LOC100767633 or LOC100756617 or LOC100760081 or LOC100767061 or Adh7 or Adh5 or Adhfe1 or LOC100773005

8. alcohol dehydrogenase (L-lactaldehyde), EC 1.1.1.21, 1.1.1.6, 1.1.1.78
   NAD+ + (s)-lactaldehyde → H+ + NADH + methylglyoxal  (cytosol)
   Genes: LOC100767633 or LOC100756617 or LOC100760081 or LOC100767061 or Adh7 or Adh5 or Adhfe1 or LOC100773005

9. Glyoxylate Reductase (NADP+)
   H+ + NADPH + methylglyoxal → NADP+ + (r)-lactaldehyde  (cytosol)
   Genes: Grhpr

10. alcohol dehydrogenase (D-lactaldehyde)
   NAD+ + (r)-lactaldehyde → H+ + NADH + methylglyoxal  (cytosol)
   Genes: LOC100767633 or LOC100756617 or LOC100760081 or LOC100767061 or Adh7 or Adh5 or Adhfe1 or LOC100773005

11. D-lactaldehyde dehydrogenase
   NADP+ + (r)-lactaldehyde ⇌ H+ + NADPH + methylglyoxal  (cytosol)
   Genes: Grhpr

12. D-Lactaldehyde:NAD+ 1-oxidoreductase, EC 1.1.1.78, 1.1.1.79
   H+ + NADH + methylglyoxal → NAD+ + (r)-lactaldehyde  (cytosol)
   Genes: Akr1b1

13. D-Lactaldehyde:NAD+ oxidoreductase (glutathione-formylating)
   NAD+ + reduced glutathione + (r)-lactaldehyde ⇌ H+ + NADH + (r)-s-lactoylglutathionate(1-)  (cytosol)
   Genes: Adh5

14. hydroxyacylglutathione hydrolase, EC 3.1.2.6
   h2o + (r)-s-lactoylglutathionate(1-) → H+ + reduced glutathione + (r)-lactate  (cytosol)
   Genes: Hagh

15. lactaldehyde dehydrogenase, EC 1.2.1.23, 1.2.1.3
   h2o + NAD+ + (r)-lactaldehyde → 2 H+ + NADH + (r)-lactate  (cytosol)
   Genes: LOC100756470 or Aldh1a3 or LOC100755596 or LOC100757658 or LOC100757371 or Aldh7a1 or Aldh9a1 or Aldh3b2 or Aldh1a2

16. Propane-1,2-diol:NAD+ 1-oxidoreductase
   H+ + NADH + (r)-lactaldehyde → NAD+ + (r)-propane-1,2-diol  (cytosol)
   Genes: Akr1b1

17. alcohol dehydrogenase (D-1,2-propanediol), EC 1.1.1.77
   NAD+ + (r)-propane-1,2-diol → H+ + NADH + (r)-lactaldehyde  (cytosol)
   Genes: LOC100767633 or LOC100756617 or LOC100760081 or LOC100767061 or Adh7 or Adh5 or Adhfe1 or LOC100773005

18. Propane-1,2-diol:NADP+ 1-oxidoreductase, EC 1.1.1
   H+ + NADPH + (r)-lactaldehyde → NADP+ + (r)-propane-1,2-diol  (cytosol)
   Genes: Akr1a1 or LOC100757262 or Akr1b8 or Akr1b1

19. Propane-1, 2-Diol:NAD+ 1-Oxidoreductase
   H+ + NADPH + (s)-lactaldehyde → NADP+ + (r)-propane-1,2-diol  (cytosol)
   Genes: Akr1b1 or Akr1b8

20. lactaldehyde dehydrogenase, EC 1.2.1.22
   h2o + NAD+ + (s)-lactaldehyde → 2 H+ + NADH + (s)-lactate  (cytosol)
   Genes: LOC100756470 or Aldh1a3 or LOC100755596 or LOC100757658 or LOC100757371 or Aldh7a1 or Aldh9a1 or Aldh3b2 or Aldh1a2

21. pyruvate carboxylase, EC 6.4.1.1
   pyruvate + atp c10h12n5o13p3 + bicarbonate → H+ + oxaloacetate + adp c10h12n5o10p2 + phosphate  (mitochondrion)
   Genes: Pc

Subsystem: PYRUVATE METABOLISM